SRR9220216.asm1 (Gibbons-Lab/2021_microbiome_course_data): Nucleotides and nucleic acids
Organism: an organism or community that the file does not name
5 reactions and 5 genes.
The model file names no subsystems; reactions are grouped by the subsystem or pathway that their identifiers have in BiGG, VMH, KEGG or MetaCyc, so a group may be only a fragment of its pathway.

1. 3  nucleotidase  guanosine 3  phosphate, EC 3.1.3.6
   Guanosine 3 phosphate + H2O <=> Guanosine + Phosphate  (cytosol)
   Genes: k141_21_17

2. Deoxycytidine kinase, EC 2.7.1.145, 2.7.1.213, 2.7.1.74
   ATP + Deoxycytidine => ADP + DCMP + H+  (cytosol)
   Genes: k141_189_24

3. Phosphoribosylformylglycinamidine synthase, EC 6.3.5.3
   ATP + N2-Formyl-N1-(5-phospho-D-ribosyl)glycinamide + L-Glutamine + H2O => ADP + 2-(Formamido)-N1-(5-phospho-D-ribosyl)acetamidine + L-Glutamate + 2 H+ + Phosphate  (cytosol)
   Genes: k141_277_38

4. Phosphoribosylaminoimidazole synthetase, EC 6.3.3.1
   ATP + 2-(Formamido)-N1-(5-phospho-D-ribosyl)acetamidine => ADP + 5-amino-1-(5-phospho-D-ribosyl)imidazole + H+ + Phosphate  (cytosol)
   Genes: k141_128_42

5. Uricase, EC 1.7.3.3
   2 H2O + O2 + Urate => Allantoin + CO2 + Hydrogen peroxide  (cytosol)
   Genes: k141_149_71